Reactions with no subsystem in an organism or community that the file does not name (part 3 of 14)
Subsystem of pairedModel_3B05_Kbase.sbml_I3M17_Kbase (ashi198/FBA_analysis), a genome-scale metabolic model of an organism or community that the file does not name. It holds 2012 reactions.

286. Adenosine 3 5 bisphosphate 3 phosphohydrolase (3B05_Kbase.sbml_R_rxn00137_c0)
   H2O + Adenosine 3 5 bisphosphate -> Phosphate + AMP  (cytosol_0)
   Note: PROTEIN_ASSOCIATION:3B05.fsa_assembly.RAST.CDS.322

287. phosphoadenylyl sulfate reductase glutaredoxin (3B05_Kbase.sbml_R_rxn09069_c0)
   glutaredoxin reduced + 3 phosphoadenylylsulfate <-> H plus + glutaredoxin oxidized + Sulfite + Adenosine 3 5 bisphosphate  (cytosol_0)
   Note: PROTEIN_ASSOCIATION:3B05.fsa_assembly.RAST.CDS.2876

288. Lysophospholipase L1 2 acylglycerophosphoethanolamine n C14 0 periplasm (3B05_Kbase.sbml_R_rxn08804_c0)
   H2O + 1 Acyl sn glycero 3 phosphoethanolamine tetradecanoyl <-> H plus + Glycerophosphoethanolamine + Myristic acid  (cytosol_0)
   Note: PROTEIN_ASSOCIATION:3B05.fsa_assembly.RAST.CDS.633

289. anteisopentadecanoyl phosphatidylserine decarboxylase (3B05_Kbase.sbml_R_rxn10236_c0)
   2 H plus + Dianteisopentadecanoylphosphatidylserine -> CO2 + Dianteisopentadecanoylphosphatidylethanolamine  (cytosol_0)
   Note: PROTEIN_ASSOCIATION:3B05.fsa_assembly.RAST.CDS.1015

290. ATP dGMP phosphotransferase (3B05_Kbase.sbml_R_rxn01509_c0)
   H plus + ATP + dGMP <-> ADP + dGDP  (cytosol_0)
   Note: PROTEIN_ASSOCIATION:3B05.fsa_assembly.RAST.CDS.1207

291. ATP dGDP phosphotransferase (3B05_Kbase.sbml_R_rxn01353_c0)
   ATP + dGDP <-> ADP + dGTP  (cytosol_0)
   Note: PROTEIN_ASSOCIATION:3B05.fsa_assembly.RAST.CDS.1046

292. 2 Deoxyguanosine 5 triphosphate diphosphohydrolase (3B05_Kbase.sbml_R_rxn01351_c0)
   H2O + dGTP -> PPi + 2 H plus + dGMP  (cytosol_0)
   Note: PROTEIN_ASSOCIATION:3B05.fsa_assembly.RAST.CDS.3237

293. dTDP 6 deoxy L mannose NADP plus 4 oxidoreductase (3B05_Kbase.sbml_R_rxn03269_c0)
   NADP + GDP L rhamnose <-> H plus + NADPH + GDP 4 oxo L rhamnose  (cytosol_0)
   Note: PROTEIN_ASSOCIATION:3B05.fsa_assembly.RAST.CDS.1956

294. Phosphatidylserine decarboxylase n C16 1 (3B05_Kbase.sbml_R_rxn09201_c0)
   2 H plus + phosphatidylserine dihexadec 9 enoyl -> CO2 + phosphatidylethanolamine dihexadec 9enoyl  (cytosol_0)
   Note: PROTEIN_ASSOCIATION:3B05.fsa_assembly.RAST.CDS.1015

295. Lysophospholipase L2 2 acylglycerophosphoglycerol n C18 0 (3B05_Kbase.sbml_R_rxn08850_c0)
   H2O + 2 Acyl sn glycero 3 phosphoglycerol octadecanoyl <-> H plus + Glycerophosphoglycerol + ocdca  (cytosol_0)
   Note: PROTEIN_ASSOCIATION:3B05.fsa_assembly.RAST.CDS.633

296. aldehyde dehydrogenase glyoxylate NAD (3B05_Kbase.sbml_R_rxn05734_c0)
   H2O + NAD + Glyoxalate <-> 2 H plus + NADH + Oxalate  (cytosol_0)
   Note: PROTEIN_ASSOCIATION:(3B05.fsa_assembly.RAST.CDS.447 or 3B05.fsa_assembly.RAST.CDS.1358)

297. Lysophospholipase L1 2 acylglycerophosphoglycerol n C14 1 periplasm (3B05_Kbase.sbml_R_rxn08812_c0)
   H2O + 1 Acyl sn glycero 3 phosphoglycerol tetradec 7 enoyl <-> H plus + tetradecenoate + Glycerophosphoglycerol  (cytosol_0)
   Note: PROTEIN_ASSOCIATION:3B05.fsa_assembly.RAST.CDS.633

298. 3R 3 Hydroxydecanoyl acyl carrier protein NADP plus oxidoreductase (3B05_Kbase.sbml_R_rxn05338_c0)
   NADP + R 3 Hydroxydecanoyl acyl carrier protein <-> H plus + NADPH + 3 oxodecanoyl acp  (cytosol_0)
   Note: PROTEIN_ASSOCIATION:3B05.fsa_assembly.RAST.CDS.2279

299. 1 tetradec 7 enoyl sn glycerol 3 phosphate O acyltransferase n C14 1 (3B05_Kbase.sbml_R_rxn08085_c0)
   H plus + 1 tetradec 7 enoyl sn glycerol 3 phosphate + Tetradecenoyl ACP -> ACP + 1 2 ditetradec 7 enoyl sn glycerol 3 phosphate  (cytosol_0)
   Note: PROTEIN_ASSOCIATION:3B05.fsa_assembly.RAST.CDS.1950

300. laurate acyl carrier protein ligase (3B05_Kbase.sbml_R_rxn08020_c0)
   ATP + ACP + ddca -> PPi + H plus + AMP + Dodecanoyl ACP  (cytosol_0)
   Note: PROTEIN_ASSOCIATION:(3B05.fsa_assembly.RAST.CDS.2278 or 3B05.fsa_assembly.RAST.CDS.2637 or 3B05.fsa_assembly.RAST.CDS.2637)

301. 3 Isopropylmalate NAD plus oxidoreductase (3B05_Kbase.sbml_R_rxn03062_c0)
   NAD + 3 Isopropylmalate <-> H plus + NADH + 2 isopropyl 3 oxosuccinate  (cytosol_0)
   Note: PROTEIN_ASSOCIATION:3B05.fsa_assembly.RAST.CDS.2248

302. Lysophospholipase L2 2 acylglycerophosphotidate n C16 0 (3B05_Kbase.sbml_R_rxn08820_c0)
   H2O + 2 hexadecanoyl sn glycerol 3 phosphate <-> 2 H plus + Glycerol 3 phosphate + Palmitate  (cytosol_0)
   Note: PROTEIN_ASSOCIATION:3B05.fsa_assembly.RAST.CDS.633

303. R05621 (3B05_Kbase.sbml_R_rxn03897_c0)
   H plus + NADH + O2 + Benzoate -> NAD + cis 1 2 dihydroxybenzoate  (cytosol_0)
   Note: PROTEIN_ASSOCIATION:(3B05.fsa_assembly.RAST.CDS.2042 or 3B05.fsa_assembly.RAST.CDS.2043 or 3B05.fsa_assembly.RAST.CDS.2041)

304. 1R 6S 1 6 dihydroxycyclohexa 2 4 diene 1 carboxylate NAD plus oxidoreductase decarboxylating (3B05_Kbase.sbml_R_rxn00584_c0)
   NAD + cis 1 2 dihydroxybenzoate -> NADH + CO2 + Catechol  (cytosol_0)
   Note: PROTEIN_ASSOCIATION:3B05.fsa_assembly.RAST.CDS.2040

305. Catechol oxygen 1 2 oxidoreductasedecyclizing (3B05_Kbase.sbml_R_rxn00588_c0)
   O2 + Catechol -> 2 H plus + cis cis Muconate  (cytosol_0)
   Note: PROTEIN_ASSOCIATION:3B05.fsa_assembly.RAST.CDS.2044

306. S Lactate ferricytochrome c 2 oxidoreductase (3B05_Kbase.sbml_R_rxn00145_c0)
   L Lactate + 2 Cytochrome c3 plus <-> 2 H plus + Pyruvate + 2 Cytochrome c2 plus  (cytosol_0)
   Note: PROTEIN_ASSOCIATION:(3B05.fsa_assembly.RAST.CDS.2843 or 3B05.fsa_assembly.RAST.CDS.1414)

307. L Valine pyruvate aminotransferase (3B05_Kbase.sbml_R_rxn00904_c0)
   Pyruvate + L Valine <-> 3 Methyl 2 oxobutanoate + L Alanine  (cytosol_0)
   Note: PROTEIN_ASSOCIATION:3B05.fsa_assembly.RAST.CDS.1455

308. methionyl aminopeptidase (3B05_Kbase.sbml_R_rxn12644_c0)
   H2O + ala L Thr L <-> L Alanine + L Threonine  (cytosol_0)
   Note: PROTEIN_ASSOCIATION:(3B05.fsa_assembly.RAST.CDS.478 or 3B05.fsa_assembly.RAST.CDS.997 or 3B05.fsa_assembly.RAST.CDS.3320)

309. RXN0 6976c (3B05_Kbase.sbml_R_rxn12639_c0)
   H2O + Ala Gln <-> L Glutamine + L Alanine  (cytosol_0)
   Note: PROTEIN_ASSOCIATION:(3B05.fsa_assembly.RAST.CDS.478 or 3B05.fsa_assembly.RAST.CDS.997 or 3B05.fsa_assembly.RAST.CDS.3320)

310. UDP N acetylmuramate L alanine ligase ADP forming (3B05_Kbase.sbml_R_rxn02286_c0)
   ATP + UDP MurNAc + L Alanine -> H plus + ADP + Phosphate + UDP N acetylmuramoyl L alanine  (cytosol_0)
   Note: PROTEIN_ASSOCIATION:3B05.fsa_assembly.RAST.CDS.103

311. sn Glycerol 3 phosphate NAD plus 2 oxidoreductase (3B05_Kbase.sbml_R_rxn00611_c0)
   NAD + Glycerol 3 phosphate <-> H plus + NADH + Glycerone phosphate  (cytosol_0)
   Note: PROTEIN_ASSOCIATION:3B05.fsa_assembly.RAST.CDS.3276

312. S hydroxymethylglutathione NADP plus oxidoreductase (3B05_Kbase.sbml_R_rxn04938_c0)
   NADP + S Hydroxymethylglutathione <-> H plus + NADPH + S Formylglutathione  (cytosol_0)
   Note: PROTEIN_ASSOCIATION:3B05.fsa_assembly.RAST.CDS.2604

313. 5 6 7 8 tetrahydrobiopterin NAD plus oxidoreductase (3B05_Kbase.sbml_R_rxn01313_c0)
   H plus + NADH + Dihydrobiopterin <-> NAD + Tetrahydrobiopterin  (cytosol_0)
   Note: PROTEIN_ASSOCIATION:3B05.fsa_assembly.RAST.CDS.879

314. 5 6 7 8 tetrahydrobiopterin NADP plus oxidoreductase (3B05_Kbase.sbml_R_rxn01314_c0)
   H plus + NADPH + Dihydrobiopterin <-> NADP + Tetrahydrobiopterin  (cytosol_0)
   Note: PROTEIN_ASSOCIATION:3B05.fsa_assembly.RAST.CDS.879

315. Lysophospholipase L2 2 acylglycerophosphoglycerol n C14 0 (3B05_Kbase.sbml_R_rxn08846_c0)
   H2O + 2 Acyl sn glycero 3 phosphoglycerol tetradecanoyl <-> H plus + Glycerophosphoglycerol + Myristic acid  (cytosol_0)
   Note: PROTEIN_ASSOCIATION:3B05.fsa_assembly.RAST.CDS.633

316. R04326 (3B05_Kbase.sbml_R_rxn03005_c0)
   2 H plus + Tetrahydrofolate + N Formyl GAR <-> H2O + 5 10 Methenyltetrahydrofolate + GAR  (cytosol_0)
   Note: PROTEIN_ASSOCIATION:3B05.fsa_assembly.RAST.CDS.3471

317. 5 10 methylenetetrahydrofolate NADP plus oxidoreductase (3B05_Kbase.sbml_R_rxn00907_c0)
   NADP + 5 10 Methylenetetrahydrofolate <-> NADPH + 5 10 Methenyltetrahydrofolate  (cytosol_0)
   Note: PROTEIN_ASSOCIATION:3B05.fsa_assembly.RAST.CDS.3491

318. S Aminomethyldihydrolipoylprotein 6S tetrahydrofolate aminomethyltransferase ammonia forming (3B05_Kbase.sbml_R_rxn01652_c0)
   H2O + 5 10 Methenyltetrahydrofolate <-> H plus + 5 Formyltetrahydrofolate  (cytosol_0)
   Note: PROTEIN_ASSOCIATION:3B05.fsa_assembly.RAST.CDS.589

319. isopentadecanoyl phosphatidylserine decarboxylase (3B05_Kbase.sbml_R_rxn10235_c0)
   2 H plus + Diisopentadecanoylphosphatidylserine -> CO2 + Diisopentadecanoylphosphatidylethanolamine  (cytosol_0)
   Note: PROTEIN_ASSOCIATION:3B05.fsa_assembly.RAST.CDS.1015

320. 2 Octaprenyl 3 methyl 6 methoxy 1 4 benzoquinone NADPH2 oxygen oxidoreductase (3B05_Kbase.sbml_R_rxn04139_c0)
   H plus + NADPH + O2 + 2 Octaprenyl 3 methyl 6 methoxy 1 4 benzoquinone -> H2O + NADP + 2 Octaprenyl 3 methyl 5 hydroxy 6 methoxy 1 4 benzoquinone  (cytosol_0)
   Note: PROTEIN_ASSOCIATION:3B05.fsa_assembly.RAST.CDS.2147

321. meso 2 6 diaminoheptanedioate carboxy lyase L lysine forming (3B05_Kbase.sbml_R_rxn00313_c0)
   H plus + meso 2 6 Diaminopimelate -> CO2 + L Lysine  (cytosol_0)
   Note: PROTEIN_ASSOCIATION:(3B05.fsa_assembly.RAST.CDS.268 or 3B05.fsa_assembly.RAST.CDS.675)

322. L Lysine 2 3 aminomutase (3B05_Kbase.sbml_R_rxn00321_c0)
   L Lysine <-> L beta Lysine  (cytosol_0)
   Note: PROTEIN_ASSOCIATION:3B05.fsa_assembly.RAST.CDS.1491

323. L lysine 8 amino 7 oxononanoate aminotransferase (3B05_Kbase.sbml_R_rxn40439_c0)
   L Lysine + 8 Amino 7 oxononanoate <-> 7 8 Diaminononanoate + Allysine  (cytosol_0)
   Note: PROTEIN_ASSOCIATION:3B05.fsa_assembly.RAST.CDS.227

324. S Adenosyl L methionine 8 amino 7 oxononanoate aminotransferase (3B05_Kbase.sbml_R_rxn02312_c0)
   S Adenosyl L methionine + 8 Amino 7 oxononanoate <-> 7 8 Diaminononanoate + S Adenosyl 4 methylthio 2 oxobutanoate  (cytosol_0)
   Note: PROTEIN_ASSOCIATION:3B05.fsa_assembly.RAST.CDS.227

325. 7 8 Diaminononanoate carbon dioxide cyclo ligase (3B05_Kbase.sbml_R_rxn02277_c0)
   ATP + CO2 + 7 8 Diaminononanoate -> 3 H plus + ADP + Phosphate + Dethiobiotin  (cytosol_0)
   Note: PROTEIN_ASSOCIATION:3B05.fsa_assembly.RAST.CDS.218

326. S 3 hydroxyacyl CoA NAD plus oxidoreductase (3B05_Kbase.sbml_R_rxn04750_c0)
   4 H plus + NAD + 3S 3 Hydroxyadipyl CoA <-> NADH + 3 Oxoadipyl CoA  (cytosol_0)
   Note: PROTEIN_ASSOCIATION:(3B05.fsa_assembly.RAST.CDS.3078 or 3B05.fsa_assembly.RAST.CDS.2810 or 3B05.fsa_assembly.RAST.CDS.905)

327. Octanoyl acyl carrier protein malonyl CoA C acyltransferasedecarboxylating oxoacyl and enoyl reducing (3B05_Kbase.sbml_R_rxn05325_c0)
   H plus + NADH + 2E Octenoyl acp -> NAD + Octanoyl ACP  (cytosol_0)
   Note: PROTEIN_ASSOCIATION:(3B05.fsa_assembly.RAST.CDS.1110 or 3B05.fsa_assembly.RAST.CDS.2155)

328. Octanoyl acyl carrier protein malonyl acyl carrier protein C acyltransferase decarboxylating (3B05_Kbase.sbml_R_rxn05343_c0)
   Malonyl acyl carrierprotein + Octanoyl ACP -> CO2 + ACP + 3 oxodecanoyl acp  (cytosol_0)
   Note: PROTEIN_ASSOCIATION:(3B05.fsa_assembly.RAST.CDS.1949 or (3B05.fsa_assembly.RAST.CDS.486 or 3B05.fsa_assembly.RAST.CDS.2277))

329. acetyl CoA acyl carrier protein S acetyltransferase (3B05_Kbase.sbml_R_rxn05349_c0)
   Acetyl CoA + ACP <-> CoA + Acetyl ACP  (cytosol_0)
   Note: PROTEIN_ASSOCIATION:3B05.fsa_assembly.RAST.CDS.2278

330. Acyl acyl carrier protein malonyl acyl carrier protein C acyltransferase decarboxylating (3B05_Kbase.sbml_R_rxn05347_c0)
   Malonyl acyl carrierprotein + Acetyl ACP -> CO2 + ACP + Acetoacetyl ACP  (cytosol_0)
   Note: PROTEIN_ASSOCIATION:(3B05.fsa_assembly.RAST.CDS.1949 or (3B05.fsa_assembly.RAST.CDS.486 or 3B05.fsa_assembly.RAST.CDS.2277))

331. acyl acyl carrier protein synthetase n C14 1 (3B05_Kbase.sbml_R_rxn08015_c0)
   ATP + ACP + tetradecenoate -> PPi + 2 H plus + AMP + Tetradecenoyl ACP  (cytosol_0)
   Note: PROTEIN_ASSOCIATION:3B05.fsa_assembly.RAST.CDS.2278

332. Lysophospholipase L1 2 acylglycerophosphoethanolamine n C12 0 periplasm (3B05_Kbase.sbml_R_rxn08803_c0)
   H2O + 1 Acyl sn glycero 3 phosphoethanolamine dodecanoyl <-> H plus + Glycerophosphoethanolamine + ddca  (cytosol_0)
   Note: PROTEIN_ASSOCIATION:3B05.fsa_assembly.RAST.CDS.633

333. 1 octadec 7 enoyl sn glycerol 3 phosphate O acyltransferase n C18 1 (3B05_Kbase.sbml_R_rxn08089_c0)
   H plus + 1 octadec 11 enoyl sn glycerol 3 phosphate + Octadecenoyl ACP -> ACP + 1 2 dioctadec 11 enoyl sn glycerol 3 phosphate  (cytosol_0)
   Note: PROTEIN_ASSOCIATION:3B05.fsa_assembly.RAST.CDS.1950

334. acyl acyl carrier protein synthetase n C10 0 (3B05_Kbase.sbml_R_rxn08021_c0)
   ATP + ACP + Decanoate -> PPi + H plus + AMP + Decanoyl ACP  (cytosol_0)
   Note: PROTEIN_ASSOCIATION:(3B05.fsa_assembly.RAST.CDS.2278 or 3B05.fsa_assembly.RAST.CDS.2637 or 3B05.fsa_assembly.RAST.CDS.2637)

335. 11 methyl trans dodec 2 enoyl ACP NAD plus oxidoreductase A specific (3B05_Kbase.sbml_R_rxn05442_c0)
   H plus + NADH + 11 methyl trans dodec 2 enoyl ACP -> NAD + 11 methyl dodecanoyl ACP  (cytosol_0)
   Note: PROTEIN_ASSOCIATION:3B05.fsa_assembly.RAST.CDS.1110

336. gamma glutamyltranspeptidase family protein (3B05_Kbase.sbml_R_rxn02792_c0)
   H plus + L Glutamate + L 3 Cyanoalanine -> H2O + CO2 + gamma Glutamyl 3 aminopropiononitrile  (cytosol_0)
   Note: PROTEIN_ASSOCIATION:3B05.fsa_assembly.RAST.CDS.2107

337. 4 fumarylacetoacetate fumarylhydrolase (3B05_Kbase.sbml_R_rxn00993_c0)
   H plus + Fumarate + Acetoacetate <-> H2O + Fumarylacetoacetate  (cytosol_0)
   Note: PROTEIN_ASSOCIATION:3B05.fsa_assembly.RAST.CDS.1616

338. 4 phospho D erythronate NAD plus 2 oxidoreductase (3B05_Kbase.sbml_R_rxn02939_c0)
   NAD + 4 Phosphoerythronate <-> H plus + NADH + 2 Oxo 3 hydroxy 4 phosphobutanoate  (cytosol_0)
   Note: PROTEIN_ASSOCIATION:3B05.fsa_assembly.RAST.CDS.2194

339. 6 7 Dimethyl 8 1 D ribityllumazine 6 7 dimethyl 8 1 D ribityllumazine 2 3 butanediyltransferase (3B05_Kbase.sbml_R_rxn00048_c0)
   H plus + 2 6 7 Dimethyl 8 1 D ribityllumazine -> Riboflavin + 4 1 D Ribitylamino 5 aminouracil  (cytosol_0)
   Note: PROTEIN_ASSOCIATION:3B05.fsa_assembly.RAST.CDS.2538

340. 5 amino 6 D ribitylaminouracil butanedionetransferase (3B05_Kbase.sbml_R_rxn03080_c0)
   3 4 dihydroxy 2 butanone4 phosphate + 4 1 D Ribitylamino 5 aminouracil -> H plus + Phosphate + 2 H2O + 6 7 Dimethyl 8 1 D ribityllumazine  (cytosol_0)
   Note: PROTEIN_ASSOCIATION:3B05.fsa_assembly.RAST.CDS.585

341. Phosphatidylserine decarboxylase n C16 0 (3B05_Kbase.sbml_R_rxn09200_c0)
   2 H plus + phosphatidylserine dihexadecanoyl -> CO2 + phosphatidylethanolamine dihexadecanoyl  (cytosol_0)
   Note: PROTEIN_ASSOCIATION:3B05.fsa_assembly.RAST.CDS.1015

342. L Glutamate NADP plus oxidoreductase deaminating (3B05_Kbase.sbml_R_rxn00184_c0)
   H2O + L Glutamate + NADP <-> H plus + 2 Oxoglutarate + NADPH + NH3  (cytosol_0)
   Note: PROTEIN_ASSOCIATION:(3B05.fsa_assembly.RAST.CDS.602 or (3B05.fsa_assembly.RAST.CDS.573 or 3B05.fsa_assembly.RAST.CDS.1175 or 3B05.fsa_assembly.RAST.CDS.2615 or 3B05.fsa_assembly.RAST.CDS.2752 or 3B05.fsa_assembly.RAST.CDS.2025 or 3B05.fsa_assembly.RAST.CDS.603 or 3B05.fsa_assembly.RAST.CDS.875))

343. L Isoleucine 2 oxoglutarate aminotransferase (3B05_Kbase.sbml_R_rxn01575_c0)
   2 Oxoglutarate + L Isoleucine <-> L Glutamate + 3MOP  (cytosol_0)
   Note: PROTEIN_ASSOCIATION:3B05.fsa_assembly.RAST.CDS.692

344. L glutamine D fructose 6 phosphate isomerase deaminating (3B05_Kbase.sbml_R_rxn00555_c0)
   L Glutamine + D fructose 6 phosphate <-> L Glutamate + D Glucosamine phosphate  (cytosol_0)
   Note: PROTEIN_ASSOCIATION:3B05.fsa_assembly.RAST.CDS.1753

345. L Cysteine 2 oxoglutarate aminotransferase (3B05_Kbase.sbml_R_rxn00647_c0)
   L Cysteine + 2 Oxoglutarate <-> L Glutamate + Mercaptopyruvate  (cytosol_0)
   Note: PROTEIN_ASSOCIATION:(3B05.fsa_assembly.RAST.CDS.1523 or 3B05.fsa_assembly.RAST.CDS.2630 or 3B05.fsa_assembly.RAST.CDS.1760 or 3B05.fsa_assembly.RAST.CDS.2197)

346. methionyl aminopeptidase (3B05_Kbase.sbml_R_rxn12634_c0)
   H2O + gly glu L <-> Glycine + L Glutamate  (cytosol_0)
   Note: PROTEIN_ASSOCIATION:(3B05.fsa_assembly.RAST.CDS.478 or 3B05.fsa_assembly.RAST.CDS.997 or 3B05.fsa_assembly.RAST.CDS.3320)

347. L tyrosine 2 oxoglutarate aminotransferase (3B05_Kbase.sbml_R_rxn00527_c0)
   2 Oxoglutarate + L Tyrosine <-> L Glutamate + p hydroxyphenylpyruvate  (cytosol_0)
   Note: PROTEIN_ASSOCIATION:((3B05.fsa_assembly.RAST.CDS.1760 or 3B05.fsa_assembly.RAST.CDS.2197 or 3B05.fsa_assembly.RAST.CDS.2630 or 3B05.fsa_assembly.RAST.CDS.1523) or 3B05.fsa_assembly.RAST.CDS.3457)

348. L Glutamate ammonia ligase ADP forming (3B05_Kbase.sbml_R_rxn00187_c0)
   ATP + L Glutamate + NH3 -> H plus + ADP + Phosphate + L Glutamine  (cytosol_0)
   Note: PROTEIN_ASSOCIATION:(3B05.fsa_assembly.RAST.CDS.3394 or 3B05.fsa_assembly.RAST.CDS.443 or 3B05.fsa_assembly.RAST.CDS.1259)

349. L aspartate L glutamine amido ligase AMP forming (3B05_Kbase.sbml_R_rxn00416_c0)
   ATP + H2O + L Aspartate + L Glutamine -> PPi + 2 H plus + AMP + L Glutamate + L Asparagine  (cytosol_0)
   Note: PROTEIN_ASSOCIATION:(3B05.fsa_assembly.RAST.CDS.271 or 3B05.fsa_assembly.RAST.CDS.283)

350. methionyl aminopeptidase (3B05_Kbase.sbml_R_rxn12640_c0)
   H2O + ala L glu L <-> L Glutamate + L Alanine  (cytosol_0)
   Note: PROTEIN_ASSOCIATION:(3B05.fsa_assembly.RAST.CDS.478 or 3B05.fsa_assembly.RAST.CDS.997 or 3B05.fsa_assembly.RAST.CDS.3320)

351. R07396 (3B05_Kbase.sbml_R_rxn05108_c0)
   L Glutamate + 4 methylthio 2 oxobutyrate <-> 2 Oxoglutarate + L Methionine  (cytosol_0)
   Note: PROTEIN_ASSOCIATION:3B05.fsa_assembly.RAST.CDS.2945

352. N Succinyl L 2 6 diaminoheptanedioate 2 oxoglutarate amino transferase (3B05_Kbase.sbml_R_rxn03087_c0)
   2 Oxoglutarate + N Succinyl L 2 6 diaminopimelate <-> L Glutamate + N Succinyl L 2 amino 6 oxopimelate  (cytosol_0)
   Note: PROTEIN_ASSOCIATION:3B05.fsa_assembly.RAST.CDS.963

353. L Aspartate 2 oxoglutarate aminotransferase (3B05_Kbase.sbml_R_rxn00260_c0)
   2 Oxoglutarate + L Aspartate <-> L Glutamate + Oxaloacetate  (cytosol_0)
   Note: PROTEIN_ASSOCIATION:(3B05.fsa_assembly.RAST.CDS.2630 or 3B05.fsa_assembly.RAST.CDS.1760 or 3B05.fsa_assembly.RAST.CDS.2197 or 3B05.fsa_assembly.RAST.CDS.1523)

354. chorismate L glutamine aminotransferase (3B05_Kbase.sbml_R_rxn01257_c0)
   L Glutamine + Chorismate <-> L Glutamate + ADC  (cytosol_0)
   Note: PROTEIN_ASSOCIATION:(3B05.fsa_assembly.RAST.CDS.237 or 3B05.fsa_assembly.RAST.CDS.2232)

355. L Valine 2 oxoglutarate aminotransferase (3B05_Kbase.sbml_R_rxn00903_c0)
   2 Oxoglutarate + L Valine <-> L Glutamate + 3 Methyl 2 oxobutanoate  (cytosol_0)
   Note: PROTEIN_ASSOCIATION:3B05.fsa_assembly.RAST.CDS.692

356. L Leucine 2 oxoglutarate aminotransferase (3B05_Kbase.sbml_R_rxn00806_c0)
   2 Oxoglutarate + L Leucine <-> L Glutamate + 4MOP  (cytosol_0)
   Note: PROTEIN_ASSOCIATION:3B05.fsa_assembly.RAST.CDS.692

357. L Glutamate NADP plus oxidoreductase transaminating (3B05_Kbase.sbml_R_rxn00085_c0)
   2 L Glutamate + NADP <-> H plus + 2 Oxoglutarate + NADPH + L Glutamine  (cytosol_0)
   Note: PROTEIN_ASSOCIATION:(3B05.fsa_assembly.RAST.CDS.602 and (3B05.fsa_assembly.RAST.CDS.603 or 3B05.fsa_assembly.RAST.CDS.875 or 3B05.fsa_assembly.RAST.CDS.2025 or 3B05.fsa_assembly.RAST.CDS.2615 or 3B05.fsa_assembly.RAST.CDS.2752 or 3B05.fsa_assembly.RAST.CDS.573 or 3B05.fsa_assembly.RAST.CDS.1175))

358. dTDP 4 amino 4 6 dideoxy D galactose 2 oxoglutarate aminotransferase (3B05_Kbase.sbml_R_rxn03066_c0)
   2 Oxoglutarate + dTDP 4 amino 4 6 dideoxy D galactose <-> L Glutamate + dTDP 4 oxo 6 deoxy D glucose  (cytosol_0)
   Note: PROTEIN_ASSOCIATION:(3B05.fsa_assembly.RAST.CDS.685 or 3B05.fsa_assembly.RAST.CDS.684)

359. glutamate racemase (3B05_Kbase.sbml_R_rxn00193_c0)
   L Glutamate <-> D Glutamate  (cytosol_0)
   Note: PROTEIN_ASSOCIATION:3B05.fsa_assembly.RAST.CDS.1054

360. UDP N acetylmuramoyl L alanine D glutamate ligaseADP forming (3B05_Kbase.sbml_R_rxn02008_c0)
   ATP + D Glutamate + UDP N acetylmuramoyl L alanine -> H plus + ADP + Phosphate + UDP N acetylmuramoyl L alanyl D glutamate  (cytosol_0)
   Note: PROTEIN_ASSOCIATION:3B05.fsa_assembly.RAST.CDS.106

361. 5 Methylcytosine aminohydrolase (3B05_Kbase.sbml_R_rxn01025_c0)
   H plus + H2O + 5 Methylcytosine -> NH3 + Thymine  (cytosol_0)
   Note: PROTEIN_ASSOCIATION:3B05.fsa_assembly.RAST.CDS.2050

362. Lysophospholipase L2 2 acylglycerophosphoglycerol n C18 1 (3B05_Kbase.sbml_R_rxn08851_c0)
   H2O + 2 Acyl sn glycero 3 phosphoglycerol octadec 11 enoyl <-> H plus + octadecenoate + Glycerophosphoglycerol  (cytosol_0)
   Note: PROTEIN_ASSOCIATION:3B05.fsa_assembly.RAST.CDS.633

363. glycerol 3 phosphate acyltransferase C18 1 (3B05_Kbase.sbml_R_rxn08552_c0)
   2 H plus + Glycerol 3 phosphate + Octadecenoyl ACP -> ACP + 1 octadec 11 enoyl sn glycerol 3 phosphate  (cytosol_0)
   Note: PROTEIN_ASSOCIATION:3B05.fsa_assembly.RAST.CDS.3172

364. 3 oxo glutaryl acp methyl ester synthase (3B05_Kbase.sbml_R_rxn47768_c0)
   Malonyl acyl carrierprotein + Malonyl acp methyl ester <-> CO2 + ACP + 3 Ketoglutaryl ACP methyl ester  (cytosol_0)
   Note: PROTEIN_ASSOCIATION:(3B05.fsa_assembly.RAST.CDS.1949 or (3B05.fsa_assembly.RAST.CDS.2277 or 3B05.fsa_assembly.RAST.CDS.486))

365. octanoyl GcvH transferase (3B05_Kbase.sbml_R_rxn23336_c0)
   Octanoyl ACP + Gcv H <-> H plus + ACP + Octanoylated Gcv H  (cytosol_0)
   Note: PROTEIN_ASSOCIATION:3B05.fsa_assembly.RAST.CDS.744

366. 2 5 Diamino 6 hydroxy 4 5 phosphoribosylamino pyrimidine 2 aminohydrolase (3B05_Kbase.sbml_R_rxn02475_c0)
   H plus + H2O + 2 5 Diamino 6 5 phosphoribosylamino 4 pyrimidineone -> NH3 + 5 Amino 6 5 phosphoribosylaminouracil  (cytosol_0)
   Note: PROTEIN_ASSOCIATION:3B05.fsa_assembly.RAST.CDS.587

367. 5 amino 6 5 phosphoribitylaminouracil NADP plus 1 oxidoreductase (3B05_Kbase.sbml_R_rxn02474_c0)
   NADP + 5 Amino 6 5 phosphoribitylaminouracil <-> H plus + NADPH + 5 Amino 6 5 phosphoribosylaminouracil  (cytosol_0)
   Note: PROTEIN_ASSOCIATION:3B05.fsa_assembly.RAST.CDS.587

368. ATP 4 amino 2 methyl 5 phosphomethylpyrimidine phosphotransferase (3B05_Kbase.sbml_R_rxn03108_c0)
   H plus + ATP + 4 Amino 5 phosphomethyl 2 methylpyrimidine -> ADP + 4 Amino 2 methyl 5 diphosphomethylpyrimidine  (cytosol_0)
   Note: PROTEIN_ASSOCIATION:3B05.fsa_assembly.RAST.CDS.3420

369. 2 methyl 4 amino 5 hydroxymethylpyrimidine diphosphate 4 methyl 5 2 phosphoethyl thiazole 2 methyl 4 aminopyridine 5 methenyltransferase (3B05_Kbase.sbml_R_rxn02305_c0)
   4 Methyl 5 2 phosphoethyl thiazole + 4 Amino 2 methyl 5 diphosphomethylpyrimidine -> PPi + Thiamine phosphate  (cytosol_0)
   Note: PROTEIN_ASSOCIATION:3B05.fsa_assembly.RAST.CDS.1465

370. ATP thiamin phosphate phosphotransferase (3B05_Kbase.sbml_R_rxn00438_c0)
   H plus + ATP + Thiamine phosphate -> ADP + TPP  (cytosol_0)
   Note: PROTEIN_ASSOCIATION:(3B05.fsa_assembly.RAST.CDS.2710 or 3B05.fsa_assembly.RAST.CDS.583)

371. thiamin phosphate synthase (3B05_Kbase.sbml_R_rxn23043_c0)
   2 H plus + 4 Amino 2 methyl 5 diphosphomethylpyrimidine + 2 2R 5Z 2 Carboxy 4 methylthiazol 52H ylideneethyl phosphate -> PPi + CO2 + Thiamine phosphate  (cytosol_0)
   Note: PROTEIN_ASSOCIATION:3B05.fsa_assembly.RAST.CDS.1465

372. thiamine phosphate diphosphorylase (3B05_Kbase.sbml_R_rxn23042_c0)
   2 H plus + 4 Amino 2 methyl 5 diphosphomethylpyrimidine + 2 2 Carboxy 4 methylthiazol 5 ylethyl phosphate -> PPi + CO2 + Thiamine phosphate  (cytosol_0)
   Note: PROTEIN_ASSOCIATION:3B05.fsa_assembly.RAST.CDS.1465

373. Lysophospholipase L1 2 acylglycerophosphoglycerol n C16 0 periplasm (3B05_Kbase.sbml_R_rxn08813_c0)
   H2O + 1 Acyl sn glycero 3 phosphoglycerol hexadecanoyl <-> H plus + Glycerophosphoglycerol + Palmitate  (cytosol_0)
   Note: PROTEIN_ASSOCIATION:3B05.fsa_assembly.RAST.CDS.633

374. CTP aminohydrolase (3B05_Kbase.sbml_R_rxn00407_c0)
   H plus + H2O + CTP -> NH3 + UTP  (cytosol_0)
   Note: PROTEIN_ASSOCIATION:3B05.fsa_assembly.RAST.CDS.2635

375. UTP alpha D glucose 1 phosphate uridylyltransferase (3B05_Kbase.sbml_R_rxn00213_c0)
   UTP + Glucose 1 phosphate -> PPi + UDP glucose  (cytosol_0)
   Note: PROTEIN_ASSOCIATION:3B05.fsa_assembly.RAST.CDS.137

376. UDP glucose 4 epimerase (3B05_Kbase.sbml_R_rxn00214_c0)
   UDP glucose <-> UDP galactose  (cytosol_0)
   Note: PROTEIN_ASSOCIATION:3B05.fsa_assembly.RAST.CDS.141

377. glucosyltransferase II LPS core synthesis (3B05_Kbase.sbml_R_rxn08619_c0)
   UDP glucose + galactosyl glucosyl inner core oligosaccharide lipid A -> UDP + glucosyl galactosyl glucosyl inner core oligosaccharide lipid A  (cytosol_0)
   Note: PROTEIN_ASSOCIATION:Unknown

378. glucosyltransferase III LPS core synthesis (3B05_Kbase.sbml_R_rxn08620_c0)
   UDP glucose + glucosyl galactosyl glucosyl inner core oligosaccharide lipid A -> UDP + glucosyl glucosyl galactosyl glucosyl inner core oligosaccharide lipid A  (cytosol_0)
   Note: PROTEIN_ASSOCIATION:Unknown

379. heptosyltransferase IV LPS core synthesis (3B05_Kbase.sbml_R_rxn08713_c0)
   ADP L glycero D manno heptose + glucosyl glucosyl galactosyl glucosyl inner core oligosaccharide lipid A -> ADP + core oligosaccharide lipid A  (cytosol_0)
   Note: PROTEIN_ASSOCIATION:Unknown

380. glucosyltransferase I LPS core synthesis (3B05_Kbase.sbml_R_rxn08618_c0)
   UDP glucose + inner core oligosaccharide lipid A -> 4 H plus + UDP + glucosyl inner core oligosaccharide lipid A  (cytosol_0)
   Note: PROTEIN_ASSOCIATION:Unknown

381. ATP cobinamide Cobeta adenosyltransferase (3B05_Kbase.sbml_R_rxn05029_c0)
   H plus + ATP + Cobinamide -> Triphosphate + Adenosyl cobinamide  (cytosol_0)
   Note: PROTEIN_ASSOCIATION:(3B05.fsa_assembly.RAST.CDS.2135 or 3B05.fsa_assembly.RAST.CDS.3022 or 3B05.fsa_assembly.RAST.CDS.2135)

382. R05221 (3B05_Kbase.sbml_R_rxn03536_c0)
   ATP + Adenosyl cobinamide -> H plus + ADP + Adenosyl cobinamide phosphate  (cytosol_0)
   Note: PROTEIN_ASSOCIATION:3B05.fsa_assembly.RAST.CDS.2130

383. Coproporphyrinogen oxygen oxidoreductasedecarboxylating (3B05_Kbase.sbml_R_rxn02303_c0)
   2 H plus + O2 + CoproporphyrinogenIII -> 2 H2O + 2 CO2 + ProtoporphyrinogenIX  (cytosol_0)
   Note: PROTEIN_ASSOCIATION:3B05.fsa_assembly.RAST.CDS.1650

384. Lysophospholipase L2 2 acylglycerophosphoglycerol n C16 0 (3B05_Kbase.sbml_R_rxn08848_c0)
   H2O + 2 Acyl sn glycero 3 phosphoglycerol hexadecanoyl <-> H plus + Glycerophosphoglycerol + Palmitate  (cytosol_0)
   Note: PROTEIN_ASSOCIATION:3B05.fsa_assembly.RAST.CDS.633

385. R02750 (3B05_Kbase.sbml_R_rxn01987_c0)
   H plus + ADP + deoxyribose 5 phosphate <-> ATP + Thyminose  (cytosol_0)
   Note: PROTEIN_ASSOCIATION:3B05.fsa_assembly.RAST.CDS.1908

386. R05223 (3B05_Kbase.sbml_R_rxn03538_c0)
   Adenosylcobinamide GDP + alpha Ribazole <-> H plus + GMP + Calomide  (cytosol_0)
   Note: PROTEIN_ASSOCIATION:3B05.fsa_assembly.RAST.CDS.2127

387. Lysophospholipase L1 2 acylglycerophosphoethanolamine n C16 0 periplasm (3B05_Kbase.sbml_R_rxn08806_c0)
   H2O + 1 Acyl sn glycero 3 phosphoethanolamine hexadecanoyl <-> H plus + Glycerophosphoethanolamine + Palmitate  (cytosol_0)
   Note: PROTEIN_ASSOCIATION:3B05.fsa_assembly.RAST.CDS.633

388. 10 methyl trans dodec 2 enoyl ACP NAD plus oxidoreductase A specific (3B05_Kbase.sbml_R_rxn05436_c0)
   H plus + NADH + 10 methyl trans dodec 2 enoyl ACP -> NAD + 10 methyl dodecanoyl ACP  (cytosol_0)
   Note: PROTEIN_ASSOCIATION:3B05.fsa_assembly.RAST.CDS.1110

389. glycine lipoylprotein oxidoreductase decarboxylating and acceptor aminomethylating (3B05_Kbase.sbml_R_rxn06377_c0)
   H plus + Glycine + Lipoylprotein -> CO2 + S Aminomethyldihydrolipoylprotein  (cytosol_0)
   Note: PROTEIN_ASSOCIATION:3B05.fsa_assembly.RAST.CDS.2841

390. S aminomethyldihydrolipoylprotein 6S tetrahydrofolate aminomethyltransferase ammonia forming (3B05_Kbase.sbml_R_rxn06600_c0)
   Tetrahydrofolate + S Aminomethyldihydrolipoylprotein -> NH3 + 5 10 Methylenetetrahydrofolate + Dihydrolipolprotein  (cytosol_0)
   Note: PROTEIN_ASSOCIATION:(3B05.fsa_assembly.RAST.CDS.1788 and 3B05.fsa_assembly.RAST.CDS.1789)

391. 5 10 Methylenetetrahydrofolate glycine hydroxymethyltransferase (3B05_Kbase.sbml_R_rxn00692_c0)
   Glycine + H2O + 5 10 Methylenetetrahydrofolate <-> L Serine + Tetrahydrofolate  (cytosol_0)
   Note: PROTEIN_ASSOCIATION:3B05.fsa_assembly.RAST.CDS.589

392. acetyl CoA L serine O acetyltransferase (3B05_Kbase.sbml_R_rxn00423_c0)
   Acetyl CoA + L Serine -> CoA + O Acetyl L serine  (cytosol_0)
   Note: PROTEIN_ASSOCIATION:3B05.fsa_assembly.RAST.CDS.796

393. O3 acetyl L serine thiosulfate 2 amino 2 carboxyethyltransferase reducing L cysteine forming (3B05_Kbase.sbml_R_rxn05733_c0)
   O Acetyl L serine + H2S2O3 + trdrd -> H plus + L Cysteine + Acetate + Sulfite + trdox  (cytosol_0)
   Note: PROTEIN_ASSOCIATION:3B05.fsa_assembly.RAST.CDS.63

394. Acetate CoA ligase AMP forming (3B05_Kbase.sbml_R_rxn00175_c0)
   ATP + CoA + Acetate -> PPi + H plus + Acetyl CoA + AMP  (cytosol_0)
   Note: PROTEIN_ASSOCIATION:(3B05.fsa_assembly.RAST.CDS.3067 or 3B05.fsa_assembly.RAST.CDS.393)

395. acetyl CoA phosphate acetyltransferase (3B05_Kbase.sbml_R_rxn00173_c0)
   Phosphate + Acetyl CoA -> CoA + Acetylphosphate  (cytosol_0)
   Note: PROTEIN_ASSOCIATION:3B05.fsa_assembly.RAST.CDS.3220

396. ATP acetate phosphotransferase (3B05_Kbase.sbml_R_rxn00225_c0)
   ADP + Acetylphosphate -> ATP + Acetate  (cytosol_0)
   Note: PROTEIN_ASSOCIATION:3B05.fsa_assembly.RAST.CDS.3221

397. N2 Acetyl L ornithine amidohydrolase (3B05_Kbase.sbml_R_rxn00469_c0)
   H2O + N Acetylornithine <-> Ornithine + Acetate  (cytosol_0)
   Note: PROTEIN_ASSOCIATION:3B05.fsa_assembly.RAST.CDS.697

398. UDP 3 O 3R 3 hydroxymyristoyl N acetylglucosamine amidohydrolase (3B05_Kbase.sbml_R_rxn03146_c0)
   H2O + UDP 3 O beta hydroxymyristoyl N acetylglucosamine <-> Acetate + UDP 3 O beta hydroxymyristoyl D glucosamine  (cytosol_0)
   Note: PROTEIN_ASSOCIATION:3B05.fsa_assembly.RAST.CDS.98

399. O3 Acetyl L serine acetate lyase adding hydrogen sulfide (3B05_Kbase.sbml_R_rxn02246_c0)
   O Acetyl L serine + H2S2O3 <-> H plus + Acetate + S sulfocysteine  (cytosol_0)
   Note: PROTEIN_ASSOCIATION:3B05.fsa_assembly.RAST.CDS.3239

400. N acetyl L citrulline amidohydrolase (3B05_Kbase.sbml_R_rxn15972_c0)
   H2O + N Acetyl L citrulline <-> Acetate + Citrulline  (cytosol_0)
   Note: PROTEIN_ASSOCIATION:3B05.fsa_assembly.RAST.CDS.697

401. L Citrulline L aspartate ligase AMP forming (3B05_Kbase.sbml_R_rxn01434_c0)
   ATP + L Aspartate + Citrulline -> PPi + 2 H plus + AMP + L Argininosuccinate  (cytosol_0)
   Note: PROTEIN_ASSOCIATION:3B05.fsa_assembly.RAST.CDS.2969

402. isotetradecanoyl phosphatidylserine decarboxylase (3B05_Kbase.sbml_R_rxn10234_c0)
   2 H plus + Diisotetradecanoylphosphatidylserine -> CO2 + Diisotetradecanoylphosphatidylethanolamine  (cytosol_0)
   Note: PROTEIN_ASSOCIATION:3B05.fsa_assembly.RAST.CDS.1015

403. R01652 (3B05_Kbase.sbml_R_rxn01208_c0)
   H plus + 2 isopropyl 3 oxosuccinate -> CO2 + 4MOP  (cytosol_0)
   Note: PROTEIN_ASSOCIATION:Unknown

404. 1 5 Phosphoribosyl 5 amino 4 N succinocarboxamide imidazole AMP lyase (3B05_Kbase.sbml_R_rxn03136_c0)
   SAICAR <-> H plus + Fumarate + AICAR  (cytosol_0)
   Note: PROTEIN_ASSOCIATION:3B05.fsa_assembly.RAST.CDS.2087

405. 1 octadecanoyl sn glycerol 3 phosphate O acyltransferase n C18 0 (3B05_Kbase.sbml_R_rxn08088_c0)
   2 H plus + Octadecanoyl ACP + 1 octadecanoyl sn glycerol 3 phosphate -> ACP + 1 2 dioctadecanoyl sn glycerol 3 phosphate  (cytosol_0)
   Note: PROTEIN_ASSOCIATION:3B05.fsa_assembly.RAST.CDS.1950

406. Lysophospholipase L1 2 acylglycerophosphoglycerol n C12 0 periplasm (3B05_Kbase.sbml_R_rxn08810_c0)
   H2O + 1 Acyl sn glycero 3 phosphoglycerol dodecanoyl <-> H plus + ddca + Glycerophosphoglycerol  (cytosol_0)
   Note: PROTEIN_ASSOCIATION:3B05.fsa_assembly.RAST.CDS.633

407. 1 hexadec 7 enoyl sn glycerol 3 phosphate O acyltransferase n C16 1 (3B05_Kbase.sbml_R_rxn08087_c0)
   H plus + Hexadecenoyl ACP + 1 hexadec 9 enoyl sn glycerol 3 phosphate -> ACP + 1 2 dihexadec 9 enoyl sn glycerol 3 phosphate  (cytosol_0)
   Note: PROTEIN_ASSOCIATION:3B05.fsa_assembly.RAST.CDS.1950

408. CDP diacylglycerol synthetase n C16 1 (3B05_Kbase.sbml_R_rxn08310_c0)
   CTP + 1 2 dihexadec 9 enoyl sn glycerol 3 phosphate -> PPi + H plus + CDP 1 2 dihexadec 9 enoylglycerol  (cytosol_0)
   Note: PROTEIN_ASSOCIATION:3B05.fsa_assembly.RAST.CDS.472

409. Lysophospholipase L2 2 acylglycerophosphotidate n C14 0 (3B05_Kbase.sbml_R_rxn08818_c0)
   H2O + 2 tetradecanoyl sn glycerol 3 phosphate <-> 2 H plus + Glycerol 3 phosphate + Myristic acid  (cytosol_0)
   Note: PROTEIN_ASSOCIATION:3B05.fsa_assembly.RAST.CDS.633

410. 3 Hydroxybutanoate NAD plus oxidoreductase (3B05_Kbase.sbml_R_rxn00992_c0)
   NAD + R 3 Hydroxybutanoate <-> H plus + NADH + Acetoacetate  (cytosol_0)
   Note: PROTEIN_ASSOCIATION:3B05.fsa_assembly.RAST.CDS.821

411. ATP dUMP phosphotransferase (3B05_Kbase.sbml_R_rxn01517_c0)
   H plus + ATP + dUMP <-> ADP + dUDP  (cytosol_0)
   Note: PROTEIN_ASSOCIATION:3B05.fsa_assembly.RAST.CDS.2274

412. ribonucleoside diphosphate reductase UDP glutaredoxin (3B05_Kbase.sbml_R_rxn09234_c0)
   UDP + glutaredoxin reduced <-> H2O + glutaredoxin oxidized + dUDP  (cytosol_0)
   Note: PROTEIN_ASSOCIATION:3B05.fsa_assembly.RAST.CDS.2876

413. Hg NADP plus oxidoreductase (3B05_Kbase.sbml_R_rxn02021_c0)
   NADP + Hg <-> H plus + NADPH + Hg2 plus  (cytosol_0)
   Note: PROTEIN_ASSOCIATION:3B05.fsa_assembly.RAST.CDS.2847

414. malonate carboxy lyase biotin independentbiotin dependent (3B05_Kbase.sbml_R_rxn12206_c0)
   H plus + Malonate -> CO2 + Acetate  (cytosol_0)
   Note: PROTEIN_ASSOCIATION:(3B05.fsa_assembly.RAST.CDS.2027 or 3B05.fsa_assembly.RAST.CDS.2030 or 3B05.fsa_assembly.RAST.CDS.2032 or 3B05.fsa_assembly.RAST.CDS.2029 or 3B05.fsa_assembly.RAST.CDS.2031)

415. FeII oxygen oxidoreductase (3B05_Kbase.sbml_R_rxn00056_c0)
   4 H plus + O2 + 4 Fe2 plus -> 2 H2O + 4 fe3  (cytosol_0)
   Note: PROTEIN_ASSOCIATION:(3B05.fsa_assembly.RAST.CDS.1081 or 3B05.fsa_assembly.RAST.CDS.1080)

416. FeIII reduction (3B05_Kbase.sbml_R_rxn08491_c0)
   FADH2 + 2 fe3 -> 3 H plus + FAD + 2 Fe2 plus  (cytosol_0)
   Note: PROTEIN_ASSOCIATION:Unknown

417. 9 methyl trans dec 2 enoyl ACP NAD plus oxidoreductase A specific (3B05_Kbase.sbml_R_rxn05441_c0)
   H plus + NADH + 9 methyl trans dec 2 enoyl ACP -> NAD + 9 methyl decanoyl ACP  (cytosol_0)
   Note: PROTEIN_ASSOCIATION:3B05.fsa_assembly.RAST.CDS.1110

418. Glycerophosphodiester phosphodiesterase Glycerophosphoserine (3B05_Kbase.sbml_R_rxn08668_c0)
   H2O + Glycerophosphoserine <-> H plus + L Serine + Glycerol 3 phosphate  (cytosol_0)
   Note: PROTEIN_ASSOCIATION:(3B05.fsa_assembly.RAST.CDS.501 or 3B05.fsa_assembly.RAST.CDS.2855)

419. isohexadecanoyl CDPdiacylglycerol serine O phosphatidyltransferase (3B05_Kbase.sbml_R_rxn10231_c0)
   L Serine + CDP 1 2 diisohexadecanoylglycerol -> 2 H plus + CMP + Diisohexadecanoylphosphatidylserine  (cytosol_0)
   Note: PROTEIN_ASSOCIATION:3B05.fsa_assembly.RAST.CDS.1900

420. glycerol 3 phosphate acyltransferase C14 1 (3B05_Kbase.sbml_R_rxn08548_c0)
   2 H plus + Glycerol 3 phosphate + Tetradecenoyl ACP -> ACP + 1 tetradec 7 enoyl sn glycerol 3 phosphate  (cytosol_0)
   Note: PROTEIN_ASSOCIATION:(3B05.fsa_assembly.RAST.CDS.3172 or 3B05.fsa_assembly.RAST.CDS.2278)

421. Lysophospholipase L1 2 acylglycerophosphotidate n C14 1 periplasm (3B05_Kbase.sbml_R_rxn08798_c0)
   H2O + 1 tetradec 7 enoyl sn glycerol 3 phosphate -> 2 H plus + Glycerol 3 phosphate + tetradecenoate  (cytosol_0)
   Note: PROTEIN_ASSOCIATION:3B05.fsa_assembly.RAST.CDS.633

422. 4 methyl trans pent 2 enoyl ACP NAD plus oxidoreductase A specific (3B05_Kbase.sbml_R_rxn05445_c0)
   H plus + NADH + 4 methyl trans pent 2 enoyl ACP -> NAD + 4 methyl pentanoyl ACP  (cytosol_0)
   Note: PROTEIN_ASSOCIATION:3B05.fsa_assembly.RAST.CDS.1110

423. 3 octaprenyl 4 hydroxybenzoate carboxy lyase (3B05_Kbase.sbml_R_rxn03393_c0)
   H plus + 3 Octaprenyl 4 hydroxybenzoate -> CO2 + 2 Octaprenylphenol  (cytosol_0)
   Note: PROTEIN_ASSOCIATION:3B05.fsa_assembly.RAST.CDS.1599

424. R04987 (3B05_Kbase.sbml_R_rxn03394_c0)
   H plus + NADPH + O2 + 2 Octaprenylphenol -> H2O + NADP + 2 Octaprenyl 6 hydroxyphenol  (cytosol_0)
   Note: PROTEIN_ASSOCIATION:3B05.fsa_assembly.RAST.CDS.1787

425. UDP N acetyl D glucosamine NAD plus 6 oxidoreductase (3B05_Kbase.sbml_R_rxn00298_c0)
   UDP N acetylglucosamine + H2O + 2 NAD <-> 3 H plus + 2 NADH + UDP N acetyl D glucosaminouronate  (cytosol_0)
   Note: PROTEIN_ASSOCIATION:3B05.fsa_assembly.RAST.CDS.258

426. 12 methyl trans tridec 2 enoyl ACP NAD plus oxidoreductase A specific (3B05_Kbase.sbml_R_rxn05449_c0)
   H plus + NADH + 12 methyl trans tridec 2 enoyl ACP -> NAD + 12 methyl tridecanoyl ACP  (cytosol_0)
   Note: PROTEIN_ASSOCIATION:3B05.fsa_assembly.RAST.CDS.1110

427. 4 Carboxymuconolactone carboxy lyase (3B05_Kbase.sbml_R_rxn02483_c0)
   H plus + 4 Carboxymuconolactone -> CO2 + 3 oxoadipate enol lactone  (cytosol_0)
   Note: PROTEIN_ASSOCIATION:(3B05.fsa_assembly.RAST.CDS.2978 or 3B05.fsa_assembly.RAST.CDS.2687 or 3B05.fsa_assembly.RAST.CDS.2207)

428. 5 oxo 2 5 dihydrofuran 2 acetate delta3 delat2 isomerase (3B05_Kbase.sbml_R_rxn02971_c0)
   Muconolactone <-> 3 oxoadipate enol lactone  (cytosol_0)
   Note: PROTEIN_ASSOCIATION:3B05.fsa_assembly.RAST.CDS.2046